Gut microbiome atlas model msp_0250: alpha-Linolenic acid metabolism
Organism: [Ruminococcus] lactaris (metagenomic species pangenome msp_0250)
3 reactions.
The model file names no subsystems; reactions are grouped by the subsystem or pathway that their identifiers have in BiGG, VMH, KEGG or MetaCyc, so a group may be only a fragment of its pathway.

1. rxn07679, EC 4.2.1.17, 4.2.1.74
   H2O + trans-2-Enoyl-OPC8-CoA → 3-Hydroxy-OPC8-CoA  (cytosol)

2. rxn07683, EC 4.2.1.17, 4.2.1.74
   H2O + trans-2-Enoyl-OPC6-CoA → 3-Hydroxy-OPC6-CoA  (cytosol)

3. rxn07687, EC 4.2.1.17, 4.2.1.74
   H2O + trans-2-Enoyl-OPC4-CoA → 3-Hydroxy-OPC4-CoA  (cytosol)